Model Exported from COBRA Toolbox (emilpaulitz/PCM): Porphyrin metabolism
Organism: an organism or community that the file does not name
5 reactions and 10 genes.

reaction | equation | compartment | EC | gene rule | PMID
protoheme,NADPH---hemoprotein reductase:oxygen oxidoreductase (alpha-methene-oxidizing, hydroxylating) | 3 O2, oxygen + 5 H+, proton + 3 [Reduced NADPH---hemoprotein reductase] + Heme => 3 H2O, water + 3 [Oxidized NADPH---hemoprotein reductase] + Fe2+ + CO + Biliverdin | chloroplast | 1.14.14.18 | At1g58300 or At1g69720 or At2g26670 | -
(3Z)-phytochromobilin:ferredoxin oxidoreductase | 4 H+, proton + 2 Reduced ferredoxin + Biliverdin => 2 Oxidized ferredoxin + (3Z)-Phytochromobilin | chloroplast | 1.3.7.4 | At3g09150 | -
protoheme,reduced ferredoxin:oxygen oxidoreductase (alpha-methene-oxidizing, hydroxylating) | 3 O2, oxygen + 8 H+, proton + 6 Reduced ferredoxin + Heme => 3 H2O, water + 6 Oxidized ferredoxin + Fe2+ + CO + Biliverdin | chloroplast | 1.14.15.20 | A0ABD1G529 or A0ABD1G539 or A0ABD1G567 | -
pheophorbide-a,ferredoxin:oxygen oxidoreductase (biladiene-forming) | O2, oxygen + 2 H+, proton + 2 Reduced ferredoxin + Pheophorbide a => 2 Oxidized ferredoxin + Red chlorophyll catabolite | chloroplast | 1.14.15.17 | At3g44880 | -
coproporphyrinogen-III:S-adenosyl-L-methionine oxidoreductase(decarboxylating) | 2 S-Adenosylmethionine + Coproporphyrinogen_III => 2 CO2, carbon dioxide + 2 L-Methionine + Protoporphyrinogen_IX + 2 5'-Deoxyadenosine | chloroplast | 1.3.98.3 | Potri.015G090400 or Potri.012G092900 | -

Genes: At1g58300, At1g69720, At2g26670, A0ABD1G529, A0ABD1G539, A0ABD1G567, At3g44880, At3g09150, Potri.015G090400, Potri.012G092900